One subsystem of Path2Models BMID000000141712, a genome-scale metabolic model of Enterococcus faecium (strain Aus0004): 5 reactions and 11 genes.
The model assigns no subsystems; reactions are grouped by the KEGG pathway of their KEGG reaction, so a group may be only a fragment of its pathway. Arrows are two-way because the pipeline did not curate directions.

1. L-ribulose-5-phosphate 4-epimerase, EC 5.1.3.4
   D-xylulose 5-phosphate(2-) <-> L-ribulose 5-phosphate(2-)  (intracellular)
   Genes: EFAU004_01267

2. L-ribulose-5-phosphate 3-epimerase, EC 5.-.-.-, 5.1.3.1, 5.1.3.22
   L-xylulose 5-phosphate(2-) <-> L-ribulose 5-phosphate(2-)  (intracellular)
   Genes: EFAU004_01268

3. R07671, EC 2.7.1.69
   ascorbate + Protein N(pi)-phospho-L-histidine <-> Protein histidine + L-ascorbate-6-phosphate  (intracellular)
   Genes: EFAU004_00355 or EFAU004_00356 or EFAU004_00938 or EFAU004_00939 or EFAU004_01270 or EFAU004_01271 or EFAU004_01272

4. R07677, EC 3.1.1.-
   H2O + L-ascorbate-6-phosphate <-> H(+) + 3-dehydro-L-gulonate 6-phosphate  (intracellular)
   Genes: EFAU004_01273

5. 3-dehydro-L-gulonate-6-phosphate carboxy-lyase, EC 4.1.1.85
   H(+) + 3-dehydro-L-gulonate 6-phosphate <-> L-xylulose 5-phosphate(2-) + CO(2)  (intracellular)
   Genes: EFAU004_01269

Genes: EFAU004_01269, EFAU004_01267, EFAU004_01268, EFAU004_00355, EFAU004_00356, EFAU004_00938, EFAU004_00939, EFAU004_01270, EFAU004_01271, EFAU004_01272, EFAU004_01273

Subsystem: Ascorbate and aldarate metabolism